One subsystem of iRS1597 (DanniD3/REI601M_lokaverkefni), a genome-scale metabolic model of Arabidopsis thaliana: 5 reactions and 21 genes.
The model file names no subsystems; reactions are grouped by the subsystem or pathway that their identifiers have in BiGG, VMH, KEGG or MetaCyc, so a group may be only a fragment of its pathway.

- Oxygen + NADPH + Tamoxifen → H2O + NADP+ + Tamoxifen N-oxide in the cytoplasm. tamoxifen,NADPH:oxygen oxidoreductase (N-oxide-forming), encoded by FMO.
- Glutathione + Aldophosphamide → H2O + 4-Glutathionyl cyclophosphamide in the cytoplasm. 4-glutathionyl cyclophosphamide hydrolase, encoded by GSTF7 or GSTF5 or GSTF4 or AT1G65820 or GSTF3 or GSTU6 or GSTU4 or GSTU2 or GSTU1 or GSTF9 or GSTF8 or GSTF11 or GSTU27.
- H+ + NADH + Aldophosphamide → NAD+ + Alcophosphamide in the cytoplasm. alcophosphamide:NAD+ oxidoreductase, encoded by (AT1G22430 and ADH1) or AT1G22440 or AT1G64710 or AT5G42250 or (HOT5 and AT1G32780).
- NAD+ + 2-Phenyl-1,3-propanediol monocarbamate → H+ + NADH + 3-Carbamoyl-2-phenylpropionaldehyde in the cytoplasm. 2-phenyl-1,3-propanediol monocarbamate:NAD+ oxidoreductase, encoded by (AT1G22430 and ADH1) or AT1G22440 or AT1G64710 or AT5G42250 or (HOT5 and AT1G32780).
- NAD+ + 4-Hydroxy-5-phenyltetrahydro-1,3-oxazin-2-one → H+ + NADH + 5-Phenyl-1,3-oxazinane-2,4-dione in the cytoplasm. 4-hydroxy-5-phenyltetrahydro-1,3-oxazin-2-one:NAD+ oxidoreductase, encoded by (AT1G22430 and ADH1) or AT1G22440 or AT1G64710 or AT5G42250 or (HOT5 and AT1G32780).

Subsystem: Drug metabolism - cytochrome P450